One subsystem of Yersinia_pestis_Pestoides_F_SEED_model (yw595/SEED), a genome-scale metabolic model of Yersinia pestis Pestoides F: 4 reactions and 4 genes.

1. ATP:acetate phosphotransferase, EC 2.7.2.15
   ATP + Acetate + H+ ⇌ ADP + Acetylphosphate  (cytosol)
   Genes: peg.2008

2. Ethanol:NAD+ oxidoreductase, EC 1.1.1.1
   NAD + Ethanol ⇌ NADH + H+ + Acetaldehyde  (cytosol)
   Genes: (peg.1081) or (peg.444)

3. acetaldehyde:NAD+ oxidoreductase (CoA-acetylating), EC 1.2.1.10
   NAD + CoA + Acetaldehyde ⇌ NADH + Acetyl-CoA + H+  (cytosol)
   Genes: peg.1081

4. Orthophosphate:oxaloacetate carboxyl-lyase (phosphorylating), EC 4.1.1.31
   Phosphate + Oxaloacetate + 2 H+ ⇌ H2O + CO2 + Phosphoenolpyruvate  (cytosol)
   Genes: peg.3472

Subsystem: Fermentations: Mixed acid